Purine synthesis in Escherichia coli P0299438 7
Subsystem of AGORA2 Escherichia coli P0299438 7, a genome-scale metabolic model of Escherichia coli P0299438 7, version 2.01. It holds 13 reactions and 12 genes.

reaction | equation | compartment | EC | gene rule | PMID
ADSL1r: adenylsuccinate lyase | N6-(1,2-Dicarboxyethyl)-AMP <=> AMP + Fumarate | cytosol | 4.3.2.2 | ECP02994387_RS17315 | -
ADSL2r: adenylosuccinate lyase | (S)-2-[5-Amino-1-(5-phospho-D-ribosyl)imidazole-4-carboxamido]succinate <=> 5-Amino-1-(5-Phospho-D-ribosyl)imidazole-4-carboxamide + Fumarate | cytosol | 4.3.2.2 | ECP02994387_RS17315 | -
AICART: Phosphoribosylaminoimidazolecarboxamide Formyltransferase | 10-Formyltetrahydrofolate + 5-Amino-1-(5-Phospho-D-ribosyl)imidazole-4-carboxamide <=> 5-Formamido-1-(5-phospho-D-ribosyl)imidazole-4-carboxamide + 5,6,7,8-Tetrahydrofolate | cytosol | 2.1.2.3 | 1116042.3.4639_12.peg | -
IMPC: IMP Cyclohydrolase | Water + IMP <=> 5-Formamido-1-(5-phospho-D-ribosyl)imidazole-4-carboxamide | cytosol | 2.1.2.3, 3.5.4.10 | 1116042.3.4639_12.peg | -
GLUPRT: Glutamine Phosphoribosyldiphosphate Amidotransferase | L-glutamine + Water + 5-Phospho-alpha-D-ribose 1-diphosphate => L-glutamate + Diphosphate + 5-Phospho-beta-D-ribosylamine | cytosol | 2.4.2.14 | 1116042.3.2687.peg | -
PRAGS: phosphoribosylglycinamide synthetase | ATP + Glycine + 5-Phospho-beta-D-ribosylamine => ADP + N1-(5-Phospho-D-ribosyl)glycinamide + proton + hydrogenphosphate | cytosol | 6.3.4.13 | 1116042.3.4638.peg | -
GARFTi: phosphoribosylglycinamide formyltransferase, irreversible | 10-Formyltetrahydrofolate + N1-(5-Phospho-D-ribosyl)glycinamide => N2-Formyl-N1-(5-phospho-D-ribosyl)glycinamide + proton + 5,6,7,8-Tetrahydrofolate | cytosol | 2.1.2.2 | 1116042.3.2113_4.peg or 1116042.3.2939_3.peg | -
PRFGS: Phosphoribosylformylglycinamidine Synthase | ATP + N2-Formyl-N1-(5-phospho-D-ribosyl)glycinamide + L-glutamine + Water => ADP + 2-(Formamido)-N1-(5-phospho-D-ribosyl)acetamidine + L-glutamate + proton + hydrogenphosphate | cytosol | 6.3.5.3 | 1116042.3.3000_5_6.peg or 1116042.3.3000_5_6.peg | -
PRAIS: phosphoribosylaminoimidazole synthase | ATP + 2-(Formamido)-N1-(5-phospho-D-ribosyl)acetamidine => ADP + 5-amino-1-(5-phospho-D-ribosyl)imidazole + 2 proton + hydrogenphosphate | cytosol | 6.3.3.1 | 1116042.3.2938_8.peg | -
AIRC4: Phosphoribosylaminoimidazole carboxylase | 5-amino-1-(5-phospho-D-ribosyl)imidazole + ATP + Bicarbonate => 5-amino-1-(5-phospho-D-ribosyl)imidazole-4-carboxylate + ADP + proton + hydrogenphosphate | cytosol | 4.1.1.21 | 1116042.3.2342_9.peg | -
PRASCSi: phosphoribosylaminoimidazolesuccinocarboxamide synthase | 5-amino-1-(5-phospho-D-ribosyl)imidazole-4-carboxylate + L-aspartate + ATP => (S)-2-[5-Amino-1-(5-phospho-D-ribosyl)imidazole-4-carboxamido]succinate + ADP + proton + hydrogenphosphate | cytosol | 6.3.2.6 | 1116042.3.2910_10.peg | -
GART: GAR transformylase-T | ATP + Formate + N1-(5-Phospho-D-ribosyl)glycinamide => ADP + N2-Formyl-N1-(5-phospho-D-ribosyl)glycinamide + proton + hydrogenphosphate | cytosol | 2.1.2.- | ECP02994387_RS13740 | -
INSK: Insosine Kinase | ATP + Inosine => ADP + proton + IMP | cytosol | 2.7.1.73 | ECP02994387_RS20540 | -

Genes: ECP02994387_RS17315, 1116042.3.4639_12.peg, 1116042.3.2342_9.peg, 1116042.3.2113_4.peg, 1116042.3.2939_3.peg, ECP02994387_RS13740, 1116042.3.2687.peg, ECP02994387_RS20540, 1116042.3.4638.peg, 1116042.3.2938_8.peg, 1116042.3.2910_10.peg, 1116042.3.3000_5_6.peg